EMBL GEMs Brevundimonas subvibrioides ATCC 15264: Central Metabolism
Organism: Brevundimonas subvibrioides ATCC 15264
4 reactions and 5 genes.
The model file names no subsystems; reactions are grouped by the subsystem or pathway that their identifiers have in BiGG, VMH, KEGG or MetaCyc, so a group may be only a fragment of its pathway.

1. Isobutyryl-CoA mutase, EC 5.4.99.13
   Butanoyl-CoA ⇌ Isobutyryl-CoA  (cytosol)

2. Inositol 2-dehydrogenase, EC 1.1.1.18
   Myo-Inositol + Nicotinamide adenine dinucleotide → H+ + Nicotinamide adenine dinucleotide - reduced + 2-Inosose  (cytosol)
   Genes: WP_013267751.1 or WP_013269524.1

3. 3-oxoacid CoA-transferase (Succinyl-CoA: acetoacetate), EC 2.8.3.5
   Acetoacetate + Succinyl-CoA → Acetoacetyl-CoA + Succinate  (cytosol)
   Genes: WP_013269130.1 or WP_013269132.1 or (WP_013269130.1 and WP_013269132.1)

4. Pyruvate,phosphate dikinase., EC 2.7.9.1
   ATP + Phosphate + Pyruvate → AMP + H+ + Phosphoenolpyruvate + Diphosphate  (cytosol)
   Genes: WP_013270177.1